AGORA2 Klebsiella pneumoniae subsp pneumoniae KPNIH11: Glutathione metabolism
Organism: Klebsiella pneumoniae subsp pneumoniae KPNIH11
13 reactions and 27 genes.
Reactions are grouped by the subsystem they have in other AGORA2 strains.

1. Alanyl Aminopeptidase (Cys-Gly), EC 3.4.11.1, 3.4.11.2, 3.4.11.23, 3.4.13.-, 3.4.13.18
   L-cysteinylglycine + H2O => L-cysteine + Glycine  (cytoplasm)
   Genes: WP_002904806.1 or KPNIH11_RS15825 or KPNIH11_RS09485 or KPNIH11_RS04390 or KPNIH11_RS20490 or KPNIH11_RS07395 or KPNIH11_RS25810 or KPNIH11_RS08725 or KPNIH11_RS25810
   Rhea 28786; KEGG R00899; MetaNetX MNXR95828

2. Gamma-Glutamylcysteine Synthetase, EC 6.3.2.2
   ATP + L-cysteine + L-glutamate => ADP + gamma-L-Glutamyl-L-cysteine + H+ + phosphate  (cytoplasm)
   Genes: WP_002914353.1 or KPNIH11_RS21150
   Rhea 13288; KEGG R00894; MetaNetX MNXR100074

3. Glutathione Synthetase, EC 6.3.2.3
   ATP + gamma-L-Glutamyl-L-cysteine + Glycine => ADP + Reduced glutathione + H+ + phosphate  (cytoplasm)
   Genes: KPNIH11_RS18960
   Rhea 13560; KEGG R00497; MetaNetX MNXR100450

4. Glutathione: 15-HPETE oxidoreductase
   15(S)-HPETE(1-) + 2 Reduced glutathione <=> Oxidized glutathione + H2O + (15S)-15-Hydroxy-5,8,11-cis-13-trans-eicosatetraenoate  (cytoplasm)
   Genes: WP_002909084.1 or WP_002901230.1 or KPNIH11_RS15150

5. glutathione disulfide reductase, EC 1.8.1.7
   2 Reduced glutathione + NADP+ <=> Oxidized glutathione + H+ + NADPH  (cytoplasm)
   Genes: KPNIH11_RS18100
   MetaNetX MNXR2826

6. Glutathione Peroxidase, EC 1.11.1.9
   2 Reduced glutathione + Hydrogen peroxide => Oxidized glutathione + 2 H2O  (cytoplasm)
   Genes: KPNIH11_RS15150 or WP_002901230.1 or WP_002909084.1 or KPNIH11_RS15150 or WP_002901230.1 or WP_002909084.1
   MetaNetX MNXR2828

7. Glutathione:poly(4-glutamyl-cysteinyl)glycine 4-glutamylcysteinyltransferase
   (gamma-Glutamylcysteine)n-glycine + Reduced glutathione <=> [Glu(-Cys)]n+1-Gly + Glycine  (cytoplasm)
   Genes: WP_004151413.1 or WP_004151873.1

8. (5-L-Glutamyl)-L-Amino-Acid 5-Glutamyltransferase (Cyclizing), EC 2.3.2.4
   gamma-L-Glutamyl-L-cysteine => 5-oxoprolinate + L-cysteine  (cytoplasm)
   Genes: WP_002910650.1 or WP_002886724.1
   KEGG R02743; MetaNetX MNXR105350

9. 5-Oxoproline Amidohydrolase (ATP-Hydrolysing) (Ir), EC 3.5.2.9
   5-oxoprolinate + ATP + 2 H2O => ADP + L-glutamate + H+ + phosphate  (cytoplasm)
   Genes: KPNIH11_RS19000 or WP_004151024.1 or WP_002916572.1
   MetaNetX MNXR33124

10. (5-Glutamyl)-peptide:amino-acid 5-glutamyltransferase, EC 2.3.2.2
   L-3-Cyanoalanine + L-glutamate + H+ <=> gamma-Glutamyl-beta-cyanoalanine + H2O  (cytoplasm)
   Genes: KPNIH11_RS10350 or KPNIH11_RS18390
   MetaNetX MNXR74185

11. (5-Glutamyl)-peptide:amino-acid 5-glutamyltransferase, EC 2.3.2.2
   L-3-Cyanoalanine + L-glutamate + 2 H+ => gamma-Glutamyl-3-aminopropiononitrile + CO2 + H2O  (cytoplasm)
   Genes: KPNIH11_RS18390 or KPNIH11_RS10350
   MetaNetX MNXR79647

12. Gamma-glutamyltransferase, EC 2.3.2.2
   L-cysteinylglycine + L-glutamate => Reduced glutathione + H2O  (cytoplasm)
   Genes: KPNIH11_RS10350 or KPNIH11_RS18390
   MetaNetX MNXR31648

13. trypanothione:hydroperoxide oxidoreductase
   N1,N8-Bis(glutathionyl)spermidine + Hydroperoxide <=> H2O + ROH + Trypanothione disulfide  (cytoplasm)
   Genes: WP_002890386.1 or WP_002913805.1 or WP_002906030.1